One subsystem of AGORA2 Brevibacillus brevis NBRC 100599, a genome-scale metabolic model of Brevibacillus brevis NBRC 100599, version 2.01: 6 reactions and 20 genes.

reaction | equation | compartment | EC | gene rule | PMID
Adenosine phosphosulfate reductase (Menaquinol) | Menaquinol 8 + Phosphoadenosine phosphosulfate → 2 proton + Menaquinone 8 + adenosine 3,5-bismonophosphate(4-) + Sulfite | cytosol | 1.8.4.8 | 358681.3.peg.1606 or 358681.3.peg.4233 | -
sulfite reductase (NADPH2) | 5 proton + 3 Nicotinamide adenine dinucleotide phosphate - reduced + Sulfite → 3 Water + Hydrogen sulfide + 3 Nicotinamide adenine dinucleotide phosphate | cytosol | 1.8.1.2 | 358681.3.5784_14.peg or 358681.3.5785_15.peg | -
Thiosulfate thiol sulfurtransferase | 2 Reduced glutathione + thiosulfate(2-) ⇌ Oxidized glutathione + Hydrogen sulfide + Sulfite | cytosol | - | g.1051.peg.3150 or g.1051.peg.5813 or g.1051.peg.344 | -
Sulfate adenyltransferase | ATP + GTP + Water + sulfate → 5-adenylyl sulfate(2-) + GDP + hydrogenphosphate + Diphosphate | cytosol | 2.7.7.4 | 358681.3.peg.1607 or 358681.3.peg.4232 | -
AMP,sulfite:thioredoxin-disulfide oxidoreductase(adenosine-5-phosphosulfate-forming) | Water + Phosphoadenosine phosphosulfate + Reduced thioredoxin → AMP + 2 proton + hydrogenphosphate + Sulfite + Oxidized thioredoxin | cytosol | 1.8.4.10 | (g.1051.peg.615 or g.1051.peg.3518) and (g.1051.peg.3518 or g.1051.peg.615) | -
Thioredoxin reductase (EC 1.8.1.9) | proton + Nicotinamide adenine dinucleotide phosphate - reduced + Oxidized thioredoxin ⇌ Nicotinamide adenine dinucleotide phosphate + Reduced thioredoxin | cytosol | 1.8.1.9 | g.1051.peg.1166 or g.1051.peg.4084 or g.1051.peg.3542 or g.1051.peg.1452 or g.1051.peg.4710 or g.1051.peg.481 or g.1051.peg.1812 or g.1051.peg.223 or g.1051.peg.888 | -

Genes: 358681.3.peg.1606, 358681.3.peg.4233, g.1051.peg.615, g.1051.peg.3518, 358681.3.peg.1607, 358681.3.peg.4232, 358681.3.5784_14.peg, 358681.3.5785_15.peg, g.1051.peg.1166, g.1051.peg.4084, g.1051.peg.3542, g.1051.peg.1452, g.1051.peg.4710, g.1051.peg.481, g.1051.peg.1812, g.1051.peg.223, g.1051.peg.888, g.1051.peg.3150, g.1051.peg.5813, g.1051.peg.344

Subsystem: Sulfur metabolism